Pathway: Thiamine metabolism - Mesomycoplasma hyorhinis DBS 1050
KEGG pathway mhv00730
Organism: Mesomycoplasma hyorhinis DBS 1050 (Prokaryotes > Bacteria > Mycoplasmatota > Mesomycoplasma)
Projected from a reference pathway through KEGG orthologs, so not all of it need apply to this organism.
Class: Metabolism > Metabolism of cofactors and vitamins

Reactions
* Thiamin monophosphate => Thiamine. Thiamin monophosphate + H2O <=> Thiamine + Orthophosphate (R02135, EC 3.1.3.100). Catalysed by ribosome biogenesis GTPase / thiamine phosphate phosphatase: rsgA (Q453_0470).
* Thiamin diphosphate => Thiamin monophosphate. Thiamin diphosphate + H2O <=> Thiamin monophosphate + Orthophosphate (R00615, EC 3.6.1.-). Catalysed by ribosome biogenesis GTPase / thiamine phosphate phosphatase: rsgA.
* Thiamin diphosphate => Thiamin triphosphate. Thiamin diphosphate + ADP <=> Thiamin triphosphate + AMP (R11319, EC 2.7.4.3). Catalysed by adenylate kinase: adk (Q453_0429).
